One subsystem of AGORA2 Staphylococcus aureus subsp aureus N315, a genome-scale metabolic model of Staphylococcus aureus subsp aureus N315, version 2.01: 14 reactions and 13 genes.

- D-ribulose 5-phosphate(2-) => 3,4-dihydroxy-2-butanone 4-phosphate + Formate + H+ in the cytosol. 3,4-Dihydroxy-2-butanone-4-phosphate synthase (EC 4.1.99.12), encoded by 158879.11.1710_6.peg. MetaNetX MNXR26412.
- 4-(1-D-Ribitylamino)-5-aminouracil + 3,4-dihydroxy-2-butanone 4-phosphate => 6,7-Dimethyl-8-(1-D-ribityl)lumazine + 2 H2O + phosphate in the cytosol. riboflavin synthase (EC 2.5.1.9), encoded by 158879.11.1709_8.peg. MetaNetX MNXR82301.
- 2 6,7-Dimethyl-8-(1-D-ribityl)lumazine => 4-(1-D-Ribitylamino)-5-aminouracil + Riboflavin in the cytosol. riboflavin synthase (EC 2.5.1.9), encoded by 158879.11.1711_10.peg. MetaNetX MNXR84099.
- ATP + Riboflavin => ADP + FMN + H+ in the cytosol. Riboflavin Kinase (EC 2.7.1.26), encoded by 158879.11.1194_19_17.peg. KEGG R00549; MetaNetX MNXR103429.
- ATP + FMN + H+ => FAD + Diphosphate in the cytosol. FMN Adenylyltransferase (EC 2.7.7.2), encoded by 158879.11.1194_19_17.peg. Rhea 17240; KEGG R00161; MetaNetX MNXR95501.
- FMN + H+ + NADH => Reduced FMN + NAD+ in the cytosol. FMN reductase (EC 1.5.1.29), encoded by SA_RS01880. MetaNetX MNXR69003.
- 2,5-Diamino-6-(ribosylamino)-4-(3H)-pyrimidinone 5-phosphate + H2O + H+ => 5-Amino-6-(5-phosphoribosylamino)uracil + Ammonium in the cytosol. diaminohydroxyphosphoribosylaminopryrimidine deaminase (25drapp) (EC 3.5.4.26), encoded by 158879.11.1712_2_5.peg.
- 5-Amino-6-(5-phosphoribosylamino)uracil + H+ + NADPH => 5-Amino-6-(5-phosphoribitylamino)uracil + NADP+ in the cytosol. 5-amino-6-(5-phosphoribosylamino)uracil reductase (EC 1.1.1.193), encoded by 158879.11.1712_2_5.peg. MetaNetX MNXR745.
- 5-Amino-6-(5-phosphoribitylamino)uracil + H2O => 4-(1-D-Ribitylamino)-5-aminouracil + phosphate in the cytosol. pyrimidine phosphatase (EC 3.1.3.-), encoded by 158879.11.886.peg. MetaNetX MNXR4352.
- 4 Fe2+ + 4 H+ + O2 => 4 Fe3+ + 2 H2O in the cytosol. Ferroxidase (EC 1.16.3.1), encoded by SA_RS11150. MetaNetX MNXR2250.
- GTP + 3 H2O => 2,5-Diamino-6-hydroxy-4-(5-phosphoribosylamino)-pyrimidine + Formate + 2 H+ + Diphosphate in the cytosol. GTP cyclohydrolase II (EC 3.5.4.25), encoded by 158879.11.1710_6.peg. MetaNetX MNXR2835.
- 2,5-Diamino-6-hydroxy-4-(5-phosphoribosylamino)-pyrimidine + H2O + H+ => 5-Amino-6-(5-phosphoribosylamino)uracil + Ammonium in the cytosol. diaminohydroxyphosphoribosylaminopyrimidine deaminase (EC 3.5.4.26), encoded by SA_RS08955 and SA_RS08955. MetaNetX MNXR82287.
- ATP + GTP => AMP + Guanosine 3-diphosphate 5-triphosphate + H+ in the cytosol. GTP diphosphokinase (EC 2.7.6.5), encoded by SA_RS08230 or (SA_RS13170 or SA_RS04890). MetaNetX MNXR69192.
- H2O + NMN => phosphate + N-Ribosylnicotinamide in the cytosol. 5-Nucleotidase (dTMP) (EC 3.1.3.35, 3.1.3.5, 3.1.3.89), encoded by SA_RS00265. MetaNetX MNXR15016.

Genes: 158879.11.1712_2_5.peg, 158879.11.1710_6.peg, SA_RS08955, SA_RS11150, 158879.11.1194_19_17.peg, SA_RS01880, SA_RS08230, SA_RS13170, SA_RS04890, SA_RS00265, 158879.11.886.peg, 158879.11.1709_8.peg, 158879.11.1711_10.peg

Subsystem: Vitamin B2 metabolism